Methane metabolism in Yarrowia lipolytica CLIB122
Subsystem of blankName (bioengtaltech/eciYali5-GEM), a genome-scale metabolic model of Yarrowia lipolytica CLIB122. It holds 14 reactions and 12 genes.

- NAD + formaldehyde + glutathione + 0.467364 prot_Q6C297 -> H+_p+1 + NADH + S-formylglutathione in the cytoplasm. formaldehyde dehydrogenase, encoded by YALI0F09603g.
- H+_p+1 + NADH + S-formylglutathione + 0.32533 prot_Q6C297 -> NAD + formaldehyde + glutathione in the cytoplasm. formaldehyde dehydrogenase (reversible), encoded by YALI0F09603g.
- H+_p+1 + formate + glutathione + 2.68036 prot_Q6CBB1 -> H2O + S-formylglutathione in the cytoplasm. S-formylglutathione hydralase (reversible), encoded by YALI0C20405g.
- H2O + S-formylglutathione + 0.350234 prot_Q6CBB1 -> H+_p+1 + formate + glutathione in the cytoplasm. S-formylglutathione hydralase, encoded by YALI0C20405g.
- NAD + formate + 2.35892 prot_Q6CH50 -> NADH + CO2 in the cytoplasm. formate dehydrogenase, encoded by YALI0A12353g.
- NAD + formate + 4.98162 prot_Q6C009 -> NADH + CO2 in the cytoplasm. formate dehydrogenase, encoded by YALI0F28765g.
- NAD + formate + 4.26859 prot_Q6CDZ5 -> NADH + CO2 in the cytoplasm. formate dehydrogenase, encoded by YALI0B19976g.
- NAD + formate + 4.87764 prot_Q6CDN8 -> NADH + CO2 in the cytoplasm. formate dehydrogenase, encoded by YALI0B22506g.
- NAD + formate + 3.9406 prot_Q6CCN0 -> NADH + CO2 in the cytoplasm. formate dehydrogenase, encoded by YALI0C08074g.
- NAD + formate + 4.75176 prot_Q6CBY8 -> NADH + CO2 in the cytoplasm. formate dehydrogenase, encoded by YALI0C14344g.
- NAD + formate + 3.11284 prot_Q6C5X6 -> NADH + CO2 in the cytoplasm. formate dehydrogenase, encoded by YALI0E14256g.
- NAD + formate + 4.01275 prot_Q6C5R4 -> NADH + CO2 in the cytoplasm. formate dehydrogenase, encoded by YALI0E15840g.
- NAD + formate + 4.2203 prot_Q6C1S2 -> NADH + CO2 in the cytoplasm. formate dehydrogenase, encoded by YALI0F13937g.
- NAD + formate + 4.72794 prot_Q6C1I4 -> NADH + CO2 in the cytoplasm. formate dehydrogenase, encoded by YALI0F15983g.